One subsystem of Path2Models BMID000000141170, a genome-scale metabolic model of Vibrio parahaemolyticus serotype O3:K6 (strain RIMD 2210633): 41 reactions and 85 genes.
The model assigns no subsystems; reactions are grouped by the KEGG pathway of their KEGG reaction, so a group may be only a fragment of its pathway. Arrows are two-way because the pipeline did not curate directions.

reaction | equation | compartment | EC | gene rule | PMID
D-fructose-1,6-bisphosphate D-glyceraldehyde-3-phosphate-lyase (glycerone-phosphate-forming) | D-fructofuranose 1,6-bisphosphate(4-) ⇌ D-glyceraldehyde 3-phosphate + glycerone phosphate | intracellular | 4.1.2.13 | fbaA or MetaCyc_GHK4_2667_MONOMER | -
D-glyceraldehyde-3-phosphate:NAD+ oxidoreductase (phosphorylating) | H(+) + NADH(2-) + 3-phosphonato-D-glyceroyl phosphate(4-) ⇌ D-glyceraldehyde 3-phosphate + NAD(+) + phosphate | intracellular | 1.2.1.12, 1.2.1.13, 1.2.1.59 | gap or VP_RS14700 or VP_RS21065 or MetaCyc_GHK4_2214_MONOMER or MetaCyc_GHK4_4470_MONOMER or MetaCyc_GHK4_3100_MONOMER | -
D-glyceraldehyde-3-phosphate aldose-ketose-isomerase | glycerone phosphate ⇌ D-glyceraldehyde 3-phosphate | intracellular | 5.3.1.1 | tpiA or MetaCyc_GHK4_250_MONOMER | -
D-glyceraldehyde-3-phosphate:NADP+ oxidoreductase (phosphorylating) | H(+) + 3-phosphonato-D-glyceroyl phosphate(4-) + NADPH ⇌ NADP(+) + D-glyceraldehyde 3-phosphate + phosphate | intracellular | 1.2.1.13, 1.2.1.59 | gap or VP_RS14700 or VP_RS21065 or MetaCyc_GHK4_2214_MONOMER | -
D-glyceraldehyde-3-phosphate:ferredoxin oxidoreductase | 2 H(+) + 3-phospho-D-glycerate + 2 reduced ferredoxin ⇌ 2 oxidized ferredoxin + H2O + D-glyceraldehyde 3-phosphate | intracellular | 1.2.7.5, 1.2.7.6 | - | -
D-glyceraldehyde 3-phosphate:NADP+ oxidoreductase | H2O + NADP(+) + D-glyceraldehyde 3-phosphate ⇌ 2 H(+) + 3-phospho-D-glycerate + NADPH | intracellular | 1.2.1.9 | MetaCyc_GHK4_2214_MONOMER | -
2-Phospho-D-glycerate 2,3-phosphomutase | 3-phospho-D-glycerate ⇌ 2-phospho-D-glycerate | intracellular | 5.4.2.1, 5.4.2.4 | cobC or VP_RS06670 or gpmM or MetaCyc_GHK4_1422_MONOMER or MetaCyc_GHK4_2936_MONOMER | -
2-phospho-D-glycerate hydro-lyase (phosphoenolpyruvate-forming) | H2O + phosphoenolpyruvate ⇌ 2-phospho-D-glycerate | intracellular | 4.2.1.11 | eno or MetaCyc_GHK4_2629_MONOMER | -
ATP:3-phospho-D-glycerate 1-phosphotransferase | 3-phosphonato-D-glyceroyl phosphate(4-) + ADP ⇌ 3-phospho-D-glycerate + ATP | intracellular | 2.7.2.3 | VP_RS12650 or MetaCyc_GHK4_2668_MONOMER | -
pyruvate:ferredoxin 2-oxidoreductase (CoA-acetylating) | H(+) + CO(2) + reduced ferredoxin + acetyl-CoA(4-) ⇌ CoA + oxidized ferredoxin + pyruvate | intracellular | 1.2.7.-, 1.2.7.1 | pflB or lpdA or aceF or aceE or VP_RS18295 or VP_RS18300 or pdhA or VP_RS22655 | -
pyruvate:thiamin diphosphate acetaldehydetransferase (decarboxylating) | H(+) + H(+) + pyruvate + Thiamine diphosphate ⇌ CO(2) + 2-Hydroxyethyl-ThPP | intracellular | 1.2.4.1, 2.2.1.6, 4.1.1.1 | aceE or VP_RS18300 or pdhA or VP_RS01700 or ilvN or ilvG or ilvM or lpdA or aceF or VP_RS18295 or MetaCyc_GHK4_3879_MONOMER or MetaCyc_GHK4_3880_MONOMER or MetaCyc_GHK4_2578_MONOMER | -
R03270 | H(+) + [Dihydrolipoyllysine-residue acetyltransferase] S-acetyldihydrolipoyllysine + Thiamine diphosphate ⇌ 2-Hydroxyethyl-ThPP + Enzyme N6-(lipoyl)lysine | intracellular | 1.2.4.1 | aceE or VP_RS18300 or pdhA or lpdA or aceF or VP_RS18295 | -
enzyme N6-(dihydrolipoyl)lysine:NAD+ oxidoreductase | H(+) + NADH(2-) + Enzyme N6-(lipoyl)lysine ⇌ dihydrolipoylprotein + NAD(+) | intracellular | 1.8.1.4 | lpdA or sucA or odhB or aceF or aceE or VP_RS18295 or VP_RS18300 or pdhA | -
acetyl-CoA:enzyme N6-(dihydrolipoyl)lysine S-acetyltransferase | dihydrolipoylprotein + acetyl-CoA(4-) ⇌ CoA + [Dihydrolipoyllysine-residue acetyltransferase] S-acetyldihydrolipoyllysine | intracellular | 2.3.1.12 | aceF or VP_RS18295 or lpdA or aceE or VP_RS18300 or pdhA | -
Acetaldehyde:NAD+ oxidoreductase | H2O + acetaldehyde + NAD(+) ⇌ 2 H(+) + NADH(2-) + acetate | intracellular | 1.17.1.4, 1.2.1.18, 1.2.1.19, 1.2.1.21, 1.2.1.22, 1.2.1.24, 1.2.1.28, 1.2.1.3, 1.2.1.31, 1.2.1.32, 1.2.1.36, 1.2.1.39, 1.2.1.41, 1.2.1.46, 1.2.1.47, 1.2.1.48, 1.2.1.5, 1.2.1.69, 1.2.1.8, 1.5.1.12 | exaC or VP1776 or MetaCyc_GHK4_3994_MONOMER or MetaCyc_GHK4_4362_MONOMER or MetaCyc_GHK4_1754_MONOMER or MetaCyc_GHK4_1827_MONOMER or MetaCyc_GHK4_1828_MONOMER | -
Acetate:CoA ligase (AMP-forming) | diphosphate(3-) + AMP + acetyl-CoA(4-) ⇌ CoA + acetate + ATP | intracellular | 6.2.1.1 | acs or MetaCyc_GHK4_3807_MONOMER or MetaCyc_GHK4_4398_MONOMER or MetaCyc_GHK4_2985_MONOMER | -
Acetaldehyde:NADP+ oxidoreductase | H2O + NADP(+) + acetaldehyde ⇌ 2 H(+) + acetate + NADPH | intracellular | 1.2.1.3, 1.2.1.4, 1.2.1.5 | exaC or VP1776 | -
Acetate:CoA ligase (ADP-forming) | CoA + acetate + ATP ⇌ acetyl-CoA(4-) + ADP + phosphate | intracellular | 6.2.1.13 | acs | -
ethanol:NAD+ oxidoreductase | H(+) + NADH(2-) + acetaldehyde ⇌ ethanol + NAD(+) | intracellular | 1.1.1.1, 1.1.1.6, 1.1.1.71, 1.1.1.78 | adhE or VP_RS15585 or yiaY | -
Ethanol:NADP+ oxidoreductase | H(+) + NADPH + acetaldehyde ⇌ ethanol + NADP(+) | intracellular | 1.1.1.1, 1.1.1.184, 1.1.1.191, 1.1.1.2, 1.1.1.21, 1.1.1.215, 1.1.1.263, 1.1.1.265, 1.1.1.283, 1.1.1.71, 1.1.1.72, 1.1.1.79, 1.1.1.91 | adhE or VP_RS15585 or yiaY | -
ethanol:cytochrome c oxidoreductase | 2 H(+) + 2 ferrocytochrome c + acetaldehyde ⇌ 2 ferricytochrome c + ethanol | intracellular | 1.1.2.8 | adhE or VP_RS15585 or yiaY | -
ethanol:cytochrome c oxidoreductase | 2 H(+) + 2 a reduced cytochrome cL + acetaldehyde ⇌ ethanol + 2 Cytochrome cL | intracellular | 1.1.2.7 | adhE or VP_RS15585 or yiaY | -
(S)-Lactate:NAD+ oxidoreductase | H(+) + NADH(2-) + pyruvate ⇌ (S)-lactate + NAD(+) | intracellular | 1.1.1.27 | VP_RS15990 or lldD or MetaCyc_GHK4_3378_MONOMER | -
ATP:oxaloacetate carboxy-lyase (transphosphorylating;phosphoenolpyruvate-forming) | CO(2) + ADP + phosphoenolpyruvate ⇌ ATP + oxaloacetate | intracellular | 4.1.1.49 | pckA or ppc or MetaCyc_GHK4_140_MONOMER | -
GTP:oxaloacetate carboxy-lyase (adding GTP;phosphoenolpyruvate-forming) | H(+) + oxaloacetate + GTP ⇌ CO(2) + GDP(2-) + phosphoenolpyruvate | intracellular | 4.1.1.32 | pckA or ppc | -
ITP:oxaloacetate carboxy-lyase (adding ITP; phosphoenolpyruvate-forming) | H(+) + CO(2) + phosphoenolpyruvate + IDP ⇌ ITP(3-) + oxaloacetate | intracellular | 4.1.1.32, 4.1.1.49 | pckA or ppc | -
ATP:pyruvate 2-O-phosphotransferase | pyruvate + ATP ⇌ H(+) + ADP + phosphoenolpyruvate | intracellular | 2.7.1.40 | pykF or pyk or pyk or ndk or ppsA or MetaCyc_GHK4_2094_MONOMER or MetaCyc_GHK4_4056_MONOMER or MetaCyc_GHK4_367_MONOMER | -
ATP:D-fructose-6-phosphate 1-phosphotransferase | H(+) + D-fructofuranose 1,6-bisphosphate(4-) + ADP ⇌ ATP + beta-D-fructofuranose 6-phosphate(2-) | intracellular | 2.7.1.11 | pfkA or glpX or fbp or MetaCyc_GHK4_2962_MONOMER | -
D-Fructose-1,6-bisphosphate 1-phosphohydrolase | H2O + D-fructofuranose 1,6-bisphosphate(4-) ⇌ beta-D-fructofuranose 6-phosphate(2-) + phosphate | intracellular | 3.1.3.11 | glpX or fbp or pfkA or MetaCyc_GHK4_255_MONOMER or MetaCyc_GHK4_323_MONOMER | -
alpha-D-Glucose 6-phosphate ketol-isomerase | beta-D-fructofuranose 6-phosphate(2-) ⇌ alpha-D-glucose 6-phosphate(2-) | intracellular | 5.3.1.9 | pgi or MetaCyc_GHK4_2825_MONOMER | -
Protein-N(pai)-phosphohistidine:sugar N(pai)-phosphotransferase | 2 H(+) + alpha-D-glucose 6-phosphate(2-) + Protein histidine ⇌ D-glucopyranose + Protein N(pi)-phospho-L-histidine | intracellular | 2.7.1.69 | crr or ptsG or ptsG | -
Protein-N(pai)-phosphohistidine:sugar N(pai)-phosphotransferase | 2 H(+) + arbutin 6-phosphate + Protein histidine ⇌ hydroquinone O-beta-D-glucopyranoside + Protein N(pi)-phospho-L-histidine | intracellular | 2.7.1.69 | crr | -
Protein-N(pai)-phosphohistidine:sugar N(pai)-phosphotransferase | 2 H(+) + salicin-6-phosphate + Protein histidine ⇌ salicin + Protein N(pi)-phospho-L-histidine | intracellular | 2.7.1.69 | crr | -
alpha-D-Glucose 1-phosphate 1,6-phosphomutase | alpha-D-glucose 6-phosphate(2-) ⇌ alpha-D-glucose 1-phosphate(2-) | intracellular | 5.4.2.10, 5.4.2.2, 5.4.2.5, 5.4.2.6, 5.4.2.8 | pgm or MetaCyc_GHK4_2547_MONOMER or MetaCyc_GHK4_880_MONOMER | -
alpha-D-Glucose 6-phosphate ketol-isomerase | alpha-D-glucose 6-phosphate(2-) ⇌ beta-D-glucose 6-phosphate(2-) | intracellular | 5.1.3.15, 5.3.1.9 | pgi or VP_RS10485 | -
D-glucose-6-phosphate aldose-ketose-isomerase | beta-D-fructofuranose 6-phosphate(2-) ⇌ beta-D-glucose 6-phosphate(2-) | intracellular | 5.3.1.9 | pgi or MetaCyc_GHK4_2825_MONOMER | -
Arbutin 6-phosphate glucohydrolase | H2O + arbutin 6-phosphate ⇌ hydroquinone + beta-D-glucose 6-phosphate(2-) | intracellular | 3.2.1.86 | VP_RS12915 or VP_RS16150 or VP_RS23260 or MetaCyc_GHK4_3411_MONOMER or MetaCyc_GHK4_4935_MONOMER or MetaCyc_GHK4_2722_MONOMER | -
Salicin 6-phosphate glucohydrolase | H2O + salicin-6-phosphate ⇌ salicyl alcohol + beta-D-glucose 6-phosphate(2-) | intracellular | 3.2.1.86 | VP_RS12915 or VP_RS16150 or VP_RS23260 or MetaCyc_GHK4_3411_MONOMER or MetaCyc_GHK4_4935_MONOMER or MetaCyc_GHK4_2722_MONOMER | -
ATP:beta-D-glucose 6-phosphotransferase | H(+) + beta-D-glucose 6-phosphate(2-) + ADP ⇌ beta-D-glucose + ATP | intracellular | 2.7.1.1, 2.7.1.2 | - | -
D-glucose 1-epimerase | beta-D-glucose ⇌ alpha-D-glucose | intracellular | 5.1.3.3 | galM or MetaCyc_GHK4_2454_MONOMER | -
ADP:D-fructose-6-phosphate 1-phosphotransferase | H(+) + AMP + D-fructofuranose 1,6-bisphosphate(4-) ⇌ ADP + beta-D-fructofuranose 6-phosphate(2-) | intracellular | 2.7.1.146 | glpX or fbp or pfkA | -

Subsystem: Glycolysis / Gluconeogenesis